Cardiolipin Biosynthesis CL(10:0/16:1(11Z)/16:1(11Z)/28:1(9Z)) (PW005344)

Organism: Saccharomyces cerevisiae S288C
Source: YMDB

Reactions of these enzymes among the pathway's metabolites
1. PA(10:0/16:1(11Z)) + Hydrogen Ion + Cytidine triphosphate => Pyrophosphate + CDP-DG(10:0/16:1(11Z)); enzyme: Phosphatidate cytidylyltransferase (CDS1), Phosphatidate cytidylyltransferase, mitochondrial (TAM41)
2. CDP-DG(10:0/16:1(11Z)) + Glycerol 3-phosphate => PGP(16:0/16:0) + Hydrogen Ion + Cytidine monophosphate; enzyme: CDP-diacylglycerol--glycerol-3-phosphate 3-phosphatidyltransferase (PGS1)
3. PGP(16:0/16:0) + water => phosphate + PG(16:0/16:0); enzyme: Phosphatidylglycerophosphatase GEP4, mitochondrial (GEP4)
4. PG(16:0/16:0) + CDP-DG(16:1(11Z)/28:1(9Z)) => Cytidine monophosphate + Hydrogen Ion + CL(10:0/16:1(11Z)/16:1(11Z)/28:1(9Z)); enzyme: Cardiolipin synthase (CRD1)
5. CL(10:0/16:1(11Z)/16:1(11Z)/28:1(9Z)) => 1-MLCL(0:0/16:0/16:0/16:0); enzyme: Cld1p (N1P9W4)
6. 2-MLCL(16:0/16:0/16:0/0:0) => CL(10:0/16:1(11Z)/16:1(11Z)/28:1(9Z)); enzyme: Taz1p (N1NWI7)

Proteins
Probable 1-acyl-sn-glycerol-3-phosphate acyltransferase (SLC1, YDL052C, P33333); Glycerol-3-phosphate O-acyltransferase 1 (GPT1, YBL011W, P32784); Glycerol-3-phosphate O-acyltransferase 2 (GPT2, YKR067W, P36148); Lysophospholipid acyltransferase (ALE1, YOR175C, Q08548); CDP-diacylglycerol--glycerol-3-phosphate 3-phosphatidyltransferase (PGS1, YCL004W, P25578); Phosphatidate cytidylyltransferase (CDS1, YBR029C, P38221); Cardiolipin synthase (CRD1, YDL142C, Q07560); Lipase 5 (TGL5, YOR081C, Q12043); Lipase 4 (TGL4, YKR089C, P36165); Phosphatidylglycerophosphatase GEP4, mitochondrial (GEP4, YHR100C, P38812); Taz1p (N1NWI7); Cld1p (N1P9W4); Mitochondrial distribution and morphology protein 35 (MDM35, YKL053C-A, O60200); Mitochondrial distribution and morphology protein 10 (MDM10, YAL010C, P18409); Maintenance of mitochondrial morphology protein 1 (MMM1, YLL006W, P41800); Mitochondrial distribution and morphology protein 34 (MDM34, YGL219C, P53083); Phosphatidate cytidylyltransferase, mitochondrial (TAM41, YGR046W, P53230); Protein UPS1, mitochondrial (UPS1, YLR193C, Q05776); Lysophosphatidic acid:oleoyl-CoA acyltransferase 1 (LOA1, YPR139C, Q06508); Mitochondrial distribution and morphology protein 12 (MDM12, YOL009C, Q92328)

Metabolites
Coenzyme A; Glycerol 3-phosphate; Pyrophosphate; LPA(16:0/0:0); Cytidine triphosphate; Palmityl-CoA; Dihydroxyacetone phosphate; Cytidine monophosphate; NADPH; NADP; hexadec-2-enoyl-CoA; palmitoyl-CoA; hydron; water; phosphate; PA(16:0/16:1(9Z)); CL(10:0/16:1(11Z)/16:1(11Z)/28:1(9Z)); 1-MLCL(0:0/16:0/16:0/16:0); 2-MLCL(16:0/16:0/16:0/0:0); CDP-DG(10:0/16:1(11Z)); CDP-DG(16:1(11Z)/28:1(9Z)); PA(10:0/16:1(11Z)); PGP(16:0/16:0); PG(16:0/16:0); Glycerone phosphate